One subsystem of Thermoanaerobacter_sp._X514_SEED_model (yw595/SEED), a genome-scale metabolic model of Thermoanaerobacter sp. X514: 7 reactions and 6 genes.

reaction | equation | compartment | EC | gene rule | PMID
Deoxyadenosine:orthophosphate ribosyltransferase | Phosphate + H+ + Deoxyadenosine <=> Adenine + deoxyribose-1-phosphate | cytosol | 2.4.2.4 | peg.1286 | -
2-Deoxy-D-ribose 1-phosphate 1,5-phosphomutase | deoxyribose-1-phosphate <=> deoxyribose-5-phosphate | cytosol | 5.4.2.7 | (peg.176) or (peg.394) | -
2-Deoxy-D-ribose-5-phosphate acetaldehyde-lyase | deoxyribose-5-phosphate <=> Acetaldehyde + Glyceraldehyde3-phosphate | cytosol | 4.1.2.4 | peg.1311 | -
Deoxyribokinase | ADP + deoxyribose-5-phosphate <=> ATP + Thyminose | cytosol | 2.7.1.15 | peg.157 | -
Deoxyguanosine:orthophosphate ribosyltransferase | Phosphate + H+ + Deoxyguanosine <=> Guanine + deoxyribose-1-phosphate | cytosol | 2.4.2.4 | peg.1286 | -
deoxyuridine:orthophosphate 2-deoxy-D-ribosyltransferase | Phosphate + H+ + Deoxyuridine <=> Uracil + deoxyribose-1-phosphate | cytosol | 2.4.2.1 | (peg.1286) or (peg.395) | -
D-Ribose 1,5-phosphomutase | Ribose 1-phosphate <=> ribose-5-phosphate | cytosol | 5.4.2.7 | (peg.176) or (peg.394) | -

Genes: peg.1286, peg.176, peg.394, peg.1311, peg.395, peg.157

Subsystem: Deoxyribose and Deoxynucleoside Catabolism